GCF_964242285.1 (pascalaldo/bigg_models_data): Nucleotides and nucleic acids
Organism: an organism or community that the file does not name
7 reactions and 3 genes.
The model file names no subsystems; reactions are grouped by the subsystem or pathway that their identifiers have in BiGG, VMH, KEGG or MetaCyc, so a group may be only a fragment of its pathway.

1. Deoxycytidine kinase, EC 2.7.1.145, 2.7.1.213, 2.7.1.74
   ATP + Deoxycytidine → ADP + DCMP + H+  (cytosol)
   Genes: CLOINNGCF_964242285_13220

2. NAD kinase  GTP, EC 2.7.1.23
   GTP + NAD+ → GDP + H+ + NADP+  (cytosol)
   Genes: CLOINNGCF_964242285_02610

3. NAD kinase  dATP, EC 2.7.1.23
   DATP + NAD+ → DADP + H+ + NADP+  (cytosol)
   Genes: CLOINNGCF_964242285_02610

4. NAD kinase  dGTP, EC 2.7.1.23
   DGTP + NAD+ → DGDP + H+ + NADP+  (cytosol)
   Genes: CLOINNGCF_964242285_02610

5. NAD kinase  dCTP, EC 2.7.1.23
   DCTP + NAD+ → DCDP + H+ + NADP+  (cytosol)
   Genes: CLOINNGCF_964242285_02610

6. NAD kinase  dTTP, EC 2.7.1.23
   DTTP + NAD+ → DTDP + H+ + NADP+  (cytosol)
   Genes: CLOINNGCF_964242285_02610

7. Phosphoribosylaminoimidazole synthetase, EC 6.3.3.1
   ATP + 2-(Formamido)-N1-(5-phospho-D-ribosyl)acetamidine → ADP + 5-amino-1-(5-phospho-D-ribosyl)imidazole + H+ + Phosphate  (cytosol)
   Genes: CLOINNGCF_964242285_02365

Genes: CLOINNGCF_964242285_13220, CLOINNGCF_964242285_02610, CLOINNGCF_964242285_02365